m9-EX_sbt__D_e10.0-EX_arg__L_e10.0Context_Model (extrevaro/e-merlin): Methionine Metabolism
Organism: Escherichia coli str. K-12 substr. MG1655
7 reactions and 8 genes.
The model file names no subsystems; reactions are grouped by the subsystem or pathway that their identifiers have in BiGG, VMH, KEGG or MetaCyc, so a group may be only a fragment of its pathway.

- S-Adenosyl-L-homocysteine + H2O → Adenine + S-Ribosyl-L-homocysteine in the cytosol. S-adenosylhomocysteine nucleosidase (EC 3.2.2.9), encoded by mtn [b0159].
- S-Ribosyl-L-homocysteine → 4,5-dihydroxy-2,3-pentanedione + L-Homocysteine in the cytosol. S-ribosylhomocysteine cleavage enzyme (EC 4.4.1.21), encoded by luxS [b2687].
- 4,5-dihydroxy-2,3-pentanedione → (2R,4S)-2-methyl-2,4-dihydroxydihydrofuran-3-one in the cytosol. 4,5-dihydroxy-2,3-pentanedione cyclization (spontaneous), spontaneous (no gene).
- H2O + (2R,4S)-2-methyl-2,4-dihydroxydihydrofuran-3-one → (2R,4S)-2-methyl-2,3,3,4-tetrahydroxytetrahydrofuran in the cytosol. (2R,4S)-2-methyl-2,3,3,4-tetrahydroxytetrahydrofuran synthesis (spontaneous), spontaneous (no gene).
- 5-Methyltetrahydrofolate + L-Homocysteine → H+ + L-Methionine + 5,6,7,8-Tetrahydrofolate in the cytosol. Methionine synthase (EC 2.1.1.13), encoded by metE [b3829] or metH [b4019].
- ATP C10H12N5O13P3 + H2O + L-Methionine → S-Adenosyl-L-methionine + Phosphate + Diphosphate in the cytosol. Methionine adenosyltransferase (EC 2.5.1.6), encoded by metK [b2942].
- L-methionine-R-sulfoxide + Reduced thioredoxin → H2O + L-Methionine + Oxidized thioredoxin in the cytosol. L-methionine-R-sulfoxide reductase (EC 1.8.4.14), encoded by (msrB [b1778] and trxC [b2582]) or (msrB [b1778] and trxA [b3781]).

Genes: mtn, metK, metE, metH, msrB, trxC, trxA, luxS